ecModel_batch (SysBioChalmers/EnzymeConstrained_humanModels): Prostaglandin biosynthesis
Organism: Homo sapiens
214 reactions and 28 genes.

- arachidonate [endoplasmic reticulum] + 2 O2 [endoplasmic reticulum] + 5.2659e-08 prot_P23219 [extracellular] → prostaglandin G2 [endoplasmic reticulum]. (No1), encoded by PTGS1.
- 2 H+ [endoplasmic reticulum] + prostaglandin G2 [endoplasmic reticulum] + 5.2659e-08 prot_P23219 [extracellular] → H2O [endoplasmic reticulum] + prostaglandin H2 [endoplasmic reticulum]. (No1), encoded by PTGS1.
- prostaglandin H2 [endoplasmic reticulum] + 0.00011338 prot_Q16647 [extracellular] → prostaglandin I2 [endoplasmic reticulum]. (No1), encoded by PTGIS.
- prostaglandin H2 [endoplasmic reticulum] + 1.025e-05 prot_P24557 [extracellular] → thromboxane A2 [endoplasmic reticulum]. (No1), encoded by TBXAS1.
- H2O + thromboxane A2 → thromboxane B2 in the endoplasmic reticulum. HMR 1315, no gene assigned.
- thromboxane B2 → H2O + thromboxane A2 in the endoplasmic reticulum. (reversible), no gene assigned.
- dihomo-gamma-linolenate [cytosol] + 2 O2 [cytosol] + 5.2659e-08 prot_P23219 [extracellular] → prostaglandin G1 [cytosol]. (No1), encoded by PTGS1.
- dihomo-gamma-linolenate [endoplasmic reticulum] + 2 O2 [endoplasmic reticulum] + 5.2659e-08 prot_P23219 [extracellular] → prostaglandin G1 [endoplasmic reticulum]. (No1), encoded by PTGS1.
- 2 H+ [endoplasmic reticulum] + prostaglandin G1 [endoplasmic reticulum] + 5.2659e-08 prot_P23219 [extracellular] → H2O [endoplasmic reticulum] + prostaglandin H1 [endoplasmic reticulum]. (No1), encoded by PTGS1.
- H2O [endoplasmic reticulum] + prostaglandin H1 [endoplasmic reticulum] + 5.2659e-08 prot_P23219 [extracellular] → 2 H+ [endoplasmic reticulum] + prostaglandin G1 [endoplasmic reticulum]. (reversible) (No1), encoded by PTGS1.
- 11-dehydro-thromboxane B2 + H+ + NADH → NAD+ + thromboxane B2 in the cytosol. HMR 1317, no gene assigned.
- NAD+ + thromboxane B2 → 11-dehydro-thromboxane B2 + H+ + NADH in the cytosol. (reversible), no gene assigned.
- H2O + prostaglandin J2 → prostaglandin D2 in the cytosol. HMR 1332, no gene assigned.
- prostaglandin D2 → H2O + prostaglandin J2 in the cytosol. (reversible), no gene assigned.
- prostaglandin J2 → 15-deoxy-prostaglandin J2 + H2O in the cytosol. (reversible), no gene assigned.
- 15-deoxy-prostaglandin J2 + H2O → prostaglandin J2 in the cytosol. HMR_1375, no gene assigned.
- GSH + prostaglandin J2 → pmet_HMR_1367 in the cytosol. (arm), encoded by MGST1 or GSTO2 or GSTP1 or MGST2 or GSTZ1 or GSTT2B or GSTM3 or MGST3 or PTGES or GSTO1 or GSTM4 or GSTA4 or AKR1C3 or GSTK1 or GSTM2.
- 2.0276e-07 prot_P10620 [extracellular] + pmet_HMR_1367 [cytosol] → S-(PGJ2)-glutathione [cytosol]. (No1), encoded by MGST1.
- S-(PGJ2)-glutathione → pmet_HMR_1367_REV in the cytosol. (reversible) (arm), encoded by MGST1 or GSTO2 or GSTP1 or MGST2 or GSTZ1 or GSTT2B or GSTM3 or MGST3 or PTGES or GSTO1 or GSTM4 or GSTA4 or AKR1C3 or GSTK1 or GSTM2.
- 2.8935e-08 prot_P10620 [extracellular] + pmet_HMR_1367_REV [cytosol] → GSH [cytosol] + prostaglandin J2 [cytosol]. (reversible) (No1), encoded by MGST1.
- GSH + prostaglandin A2 → pmet_HMR_1370 in the cytosol. (arm), encoded by MGST1 or GSTO2 or GSTP1 or MGST2 or GSTZ1 or GSTT2B or GSTM3 or MGST3 or PTGES or GSTO1 or GSTM4 or GSTA4 or GSTK1 or GSTM2.
- 2.0276e-07 prot_P10620 [extracellular] + pmet_HMR_1370 [cytosol] → S-(PGA2)-glutathione [cytosol]. (No1), encoded by MGST1.
- S-(PGA2)-glutathione → pmet_HMR_1370_REV in the cytosol. (reversible) (arm), encoded by MGST1 or GSTO2 or GSTP1 or MGST2 or GSTZ1 or GSTT2B or GSTM3 or MGST3 or PTGES or GSTO1 or GSTM4 or GSTA4 or GSTK1 or GSTM2.
- 2.8935e-08 prot_P10620 [extracellular] + pmet_HMR_1370_REV [cytosol] → GSH [cytosol] + prostaglandin A2 [cytosol]. (reversible) (No1), encoded by MGST1.
- delta-12-prostaglandin J2 + GSH → pmet_HMR_1379 in the cytosol. (arm), encoded by MGST1 or GSTO2 or GSTP1 or MGST2 or GSTZ1 or GSTT2B or GSTM3 or MGST3 or PTGES or GSTO1 or GSTM4 or GSTA4 or GSTK1 or GSTM2.
- 2.0276e-07 prot_P10620 [extracellular] + pmet_HMR_1379 [cytosol] → S-(9-deoxy-delta9,12-PGD2)-glutathione [cytosol]. (No1), encoded by MGST1.
- H+ [cytosol] + NADPH [cytosol] + S-(9-deoxy-delta9,12-PGD2)-glutathione [cytosol] + 0.0036075 prot_P42330 [extracellular] → NADP+ [cytosol] + S-(11-OH-9-deoxy-delta9,12-PGD2)-glutathione [cytosol]. (No1), encoded by AKR1C3.
- NADP+ [cytosol] + S-(11-OH-9-deoxy-delta9,12-PGD2)-glutathione [cytosol] + 1.1067e-06 prot_P42330 [extracellular] → H+ [cytosol] + NADPH [cytosol] + S-(9-deoxy-delta9,12-PGD2)-glutathione [cytosol]. (reversible) (No1), encoded by AKR1C3.
- S-(9-deoxy-delta9,12-PGD2)-glutathione → pmet_HMR_1379_REV in the cytosol. (reversible) (arm), encoded by MGST1 or GSTO2 or GSTP1 or MGST2 or GSTZ1 or GSTT2B or GSTM3 or MGST3 or PTGES or GSTO1 or GSTM4 or GSTA4 or GSTK1 or GSTM2.
- 2.8935e-08 prot_P10620 [extracellular] + pmet_HMR_1379_REV [cytosol] → delta-12-prostaglandin J2 [cytosol] + GSH [cytosol]. (reversible) (No1), encoded by MGST1.
- 9-deoxy-delta12-PGD2 + GSH → pmet_HMR_1384 in the cytosol. (arm), encoded by MGST1 or GSTO2 or GSTP1 or MGST2 or GSTZ1 or GSTT2B or GSTM3 or MGST3 or PTGES or GSTO1 or GSTM4 or GSTA4 or GSTK1 or GSTM2.
- 2.0276e-07 prot_P10620 [extracellular] + pmet_HMR_1384 [cytosol] → S-(9-deoxy-delta12-PGD2)-glutathione [cytosol]. (No1), encoded by MGST1.
- H+ [cytosol] + NADPH [cytosol] + S-(9-deoxy-delta12-PGD2)-glutathione [cytosol] + 0.0036075 prot_P42330 [extracellular] → NADP+ [cytosol] + S-(11-hydroxy-9-deoxy-delta12-PGD2)-glutathione [cytosol]. (No1), encoded by AKR1C3.
- NADP+ [cytosol] + S-(11-hydroxy-9-deoxy-delta12-PGD2)-glutathione [cytosol] + 1.1067e-06 prot_P42330 [extracellular] → H+ [cytosol] + NADPH [cytosol] + S-(9-deoxy-delta12-PGD2)-glutathione [cytosol]. (reversible) (No1), encoded by AKR1C3.
- S-(9-deoxy-delta12-PGD2)-glutathione → pmet_HMR_1384_REV in the cytosol. (reversible) (arm), encoded by MGST1 or GSTO2 or GSTP1 or MGST2 or GSTZ1 or GSTT2B or GSTM3 or MGST3 or PTGES or GSTO1 or GSTM4 or GSTA4 or GSTK1 or GSTM2.
- 2.8935e-08 prot_P10620 [extracellular] + pmet_HMR_1384_REV [cytosol] → 9-deoxy-delta12-PGD2 [cytosol] + GSH [cytosol]. (reversible) (No1), encoded by MGST1.
- GSH + prostaglandin A1 → pmet_HMR_1398 in the cytosol. (arm), encoded by MGST1 or GSTO2 or GSTP1 or MGST2 or GSTZ1 or GSTT2B or GSTM3 or MGST3 or PTGES or GSTO1 or GSTM4 or GSTA4 or GSTK1 or GSTM2.
- 2.0276e-07 prot_P10620 [extracellular] + pmet_HMR_1398 [cytosol] → S-(PGA1)-glutathione [cytosol]. (No1), encoded by MGST1.
- S-(PGA1)-glutathione → pmet_HMR_1398_REV in the cytosol. (reversible) (arm), encoded by MGST1 or GSTO2 or GSTP1 or MGST2 or GSTZ1 or GSTT2B or GSTM3 or MGST3 or PTGES or GSTO1 or GSTM4 or GSTA4 or GSTK1 or GSTM2.
- 2.8935e-08 prot_P10620 [extracellular] + pmet_HMR_1398_REV [cytosol] → GSH [cytosol] + prostaglandin A1 [cytosol]. (reversible) (No1), encoded by MGST1.
- H2O + prostaglandin A1 → pmet_HMR_1395 in the cytosol. (arm), encoded by RPP14 or SCARF2.
- 0.00021368 prot_O95059 [extracellular] + pmet_HMR_1395 [cytosol] → prostaglandin E1 [cytosol]. (No1), encoded by RPP14.
- prostaglandin E1 → pmet_HMR_1394 in the cytosol. (arm), encoded by PTGES3 or PTGES2 or PTGES.
- 3.7037e-06 prot_Q15185 [extracellular] + pmet_HMR_1394 [cytosol] → prostaglandin H1 [cytosol]. (No1), encoded by PTGES3.
- prostaglandin H1 → pmet_HMR_1394_REV in the cytosol. (reversible) (arm), encoded by PTGES3 or PTGES2 or PTGES.
- 3.7037e-06 prot_Q15185 [extracellular] + pmet_HMR_1394_REV [cytosol] → prostaglandin E1 [cytosol]. (reversible) (No1), encoded by PTGES3.
- prostaglandin E1 → pmet_HMR_1395_REV in the cytosol. (reversible) (arm), encoded by RPP14 or SCARF2.
- 0.00021368 prot_O95059 [extracellular] + pmet_HMR_1395_REV [cytosol] → H2O [cytosol] + prostaglandin A1 [cytosol]. (reversible) (No1), encoded by RPP14.
- 0.00021368 prot_Q96GP6 [extracellular] + pmet_HMR_1395_REV [cytosol] → H2O [cytosol] + prostaglandin A1 [cytosol]. (reversible) (No2), encoded by SCARF2.
- 3.7037e-06 prot_Q9H7Z7 [extracellular] + pmet_HMR_1394_REV [cytosol] → prostaglandin E1 [cytosol]. (reversible) (No2), encoded by PTGES2.
- 3.7037e-06 prot_O14684 [extracellular] + pmet_HMR_1394_REV [cytosol] → prostaglandin E1 [cytosol]. (reversible) (No3), encoded by PTGES.
- 3.7037e-06 prot_Q9H7Z7 [extracellular] + pmet_HMR_1394 [cytosol] → prostaglandin H1 [cytosol]. (No2), encoded by PTGES2.
- 3.7037e-06 prot_O14684 [extracellular] + pmet_HMR_1394 [cytosol] → prostaglandin H1 [cytosol]. (No3), encoded by PTGES.
- 0.00021368 prot_Q96GP6 [extracellular] + pmet_HMR_1395 [cytosol] → prostaglandin E1 [cytosol]. (No2), encoded by SCARF2.
- 2.8935e-08 prot_Q9H4Y5 [extracellular] + pmet_HMR_1398_REV [cytosol] → GSH [cytosol] + prostaglandin A1 [cytosol]. (reversible) (No2), encoded by GSTO2.
- 2.8935e-08 prot_P09211 [extracellular] + pmet_HMR_1398_REV [cytosol] → GSH [cytosol] + prostaglandin A1 [cytosol]. (reversible) (No3), encoded by GSTP1.
- 2.8935e-08 prot_Q99735 [extracellular] + pmet_HMR_1398_REV [cytosol] → GSH [cytosol] + prostaglandin A1 [cytosol]. (reversible) (No4), encoded by MGST2.
- 2.8935e-08 prot_O43708 [extracellular] + pmet_HMR_1398_REV [cytosol] → GSH [cytosol] + prostaglandin A1 [cytosol]. (reversible) (No5), encoded by GSTZ1.
- 2.8935e-08 prot_P0CG30 [extracellular] + pmet_HMR_1398_REV [cytosol] → GSH [cytosol] + prostaglandin A1 [cytosol]. (reversible) (No6), encoded by GSTT2B.
- 2.8935e-08 prot_P21266 [extracellular] + pmet_HMR_1398_REV [cytosol] → GSH [cytosol] + prostaglandin A1 [cytosol]. (reversible) (No7), encoded by GSTM3.
- 2.8935e-08 prot_O14880 [extracellular] + pmet_HMR_1398_REV [cytosol] → GSH [cytosol] + prostaglandin A1 [cytosol]. (reversible) (No8), encoded by MGST3.
- 3.7037e-06 prot_O14684 [extracellular] + pmet_HMR_1398_REV [cytosol] → GSH [cytosol] + prostaglandin A1 [cytosol]. (reversible) (No9), encoded by PTGES.
- 2.8935e-08 prot_P78417 [extracellular] + pmet_HMR_1398_REV [cytosol] → GSH [cytosol] + prostaglandin A1 [cytosol]. (reversible) (No10), encoded by GSTO1.
- 2.8935e-08 prot_Q03013 [extracellular] + pmet_HMR_1398_REV [cytosol] → GSH [cytosol] + prostaglandin A1 [cytosol]. (reversible) (No11), encoded by GSTM4.
- 2.8935e-08 prot_O15217 [extracellular] + pmet_HMR_1398_REV [cytosol] → GSH [cytosol] + prostaglandin A1 [cytosol]. (reversible) (No12), encoded by GSTA4.
- 2.8935e-08 prot_Q9Y2Q3 [extracellular] + pmet_HMR_1398_REV [cytosol] → GSH [cytosol] + prostaglandin A1 [cytosol]. (reversible) (No13), encoded by GSTK1.
- 2.8935e-08 prot_P28161 [extracellular] + pmet_HMR_1398_REV [cytosol] → GSH [cytosol] + prostaglandin A1 [cytosol]. (reversible) (No14), encoded by GSTM2.
- 2.0276e-07 prot_Q9H4Y5 [extracellular] + pmet_HMR_1398 [cytosol] → S-(PGA1)-glutathione [cytosol]. (No2), encoded by GSTO2.
- 2.0276e-07 prot_P09211 [extracellular] + pmet_HMR_1398 [cytosol] → S-(PGA1)-glutathione [cytosol]. (No3), encoded by GSTP1.
- 2.0276e-07 prot_Q99735 [extracellular] + pmet_HMR_1398 [cytosol] → S-(PGA1)-glutathione [cytosol]. (No4), encoded by MGST2.
- 2.0276e-07 prot_O43708 [extracellular] + pmet_HMR_1398 [cytosol] → S-(PGA1)-glutathione [cytosol]. (No5), encoded by GSTZ1.
- 2.0276e-07 prot_P0CG30 [extracellular] + pmet_HMR_1398 [cytosol] → S-(PGA1)-glutathione [cytosol]. (No6), encoded by GSTT2B.
- 2.0276e-07 prot_P21266 [extracellular] + pmet_HMR_1398 [cytosol] → S-(PGA1)-glutathione [cytosol]. (No7), encoded by GSTM3.
- 2.0276e-07 prot_O14880 [extracellular] + pmet_HMR_1398 [cytosol] → S-(PGA1)-glutathione [cytosol]. (No8), encoded by MGST3.
- 3.7037e-06 prot_O14684 [extracellular] + pmet_HMR_1398 [cytosol] → S-(PGA1)-glutathione [cytosol]. (No9), encoded by PTGES.
- 2.0276e-07 prot_P78417 [extracellular] + pmet_HMR_1398 [cytosol] → S-(PGA1)-glutathione [cytosol]. (No10), encoded by GSTO1.
- 2.0276e-07 prot_Q03013 [extracellular] + pmet_HMR_1398 [cytosol] → S-(PGA1)-glutathione [cytosol]. (No11), encoded by GSTM4.
- 2.0276e-07 prot_O15217 [extracellular] + pmet_HMR_1398 [cytosol] → S-(PGA1)-glutathione [cytosol]. (No12), encoded by GSTA4.
- 2.0276e-07 prot_Q9Y2Q3 [extracellular] + pmet_HMR_1398 [cytosol] → S-(PGA1)-glutathione [cytosol]. (No13), encoded by GSTK1.
- 2.0276e-07 prot_P28161 [extracellular] + pmet_HMR_1398 [cytosol] → S-(PGA1)-glutathione [cytosol]. (No14), encoded by GSTM2.
- 2.8935e-08 prot_Q9H4Y5 [extracellular] + pmet_HMR_1384_REV [cytosol] → 9-deoxy-delta12-PGD2 [cytosol] + GSH [cytosol]. (reversible) (No2), encoded by GSTO2.
- 2.8935e-08 prot_P09211 [extracellular] + pmet_HMR_1384_REV [cytosol] → 9-deoxy-delta12-PGD2 [cytosol] + GSH [cytosol]. (reversible) (No3), encoded by GSTP1.
- 2.8935e-08 prot_Q99735 [extracellular] + pmet_HMR_1384_REV [cytosol] → 9-deoxy-delta12-PGD2 [cytosol] + GSH [cytosol]. (reversible) (No4), encoded by MGST2.
- 2.8935e-08 prot_O43708 [extracellular] + pmet_HMR_1384_REV [cytosol] → 9-deoxy-delta12-PGD2 [cytosol] + GSH [cytosol]. (reversible) (No5), encoded by GSTZ1.
- 2.8935e-08 prot_P0CG30 [extracellular] + pmet_HMR_1384_REV [cytosol] → 9-deoxy-delta12-PGD2 [cytosol] + GSH [cytosol]. (reversible) (No6), encoded by GSTT2B.
- 2.8935e-08 prot_P21266 [extracellular] + pmet_HMR_1384_REV [cytosol] → 9-deoxy-delta12-PGD2 [cytosol] + GSH [cytosol]. (reversible) (No7), encoded by GSTM3.
- 2.8935e-08 prot_O14880 [extracellular] + pmet_HMR_1384_REV [cytosol] → 9-deoxy-delta12-PGD2 [cytosol] + GSH [cytosol]. (reversible) (No8), encoded by MGST3.
- 3.7037e-06 prot_O14684 [extracellular] + pmet_HMR_1384_REV [cytosol] → 9-deoxy-delta12-PGD2 [cytosol] + GSH [cytosol]. (reversible) (No9), encoded by PTGES.
- 2.8935e-08 prot_P78417 [extracellular] + pmet_HMR_1384_REV [cytosol] → 9-deoxy-delta12-PGD2 [cytosol] + GSH [cytosol]. (reversible) (No10), encoded by GSTO1.
- 2.8935e-08 prot_Q03013 [extracellular] + pmet_HMR_1384_REV [cytosol] → 9-deoxy-delta12-PGD2 [cytosol] + GSH [cytosol]. (reversible) (No11), encoded by GSTM4.
- 2.8935e-08 prot_O15217 [extracellular] + pmet_HMR_1384_REV [cytosol] → 9-deoxy-delta12-PGD2 [cytosol] + GSH [cytosol]. (reversible) (No12), encoded by GSTA4.
- 2.8935e-08 prot_Q9Y2Q3 [extracellular] + pmet_HMR_1384_REV [cytosol] → 9-deoxy-delta12-PGD2 [cytosol] + GSH [cytosol]. (reversible) (No13), encoded by GSTK1.
- 2.8935e-08 prot_P28161 [extracellular] + pmet_HMR_1384_REV [cytosol] → 9-deoxy-delta12-PGD2 [cytosol] + GSH [cytosol]. (reversible) (No14), encoded by GSTM2.
- 2.0276e-07 prot_Q9H4Y5 [extracellular] + pmet_HMR_1384 [cytosol] → S-(9-deoxy-delta12-PGD2)-glutathione [cytosol]. (No2), encoded by GSTO2.
- 2.0276e-07 prot_P09211 [extracellular] + pmet_HMR_1384 [cytosol] → S-(9-deoxy-delta12-PGD2)-glutathione [cytosol]. (No3), encoded by GSTP1.
- 2.0276e-07 prot_Q99735 [extracellular] + pmet_HMR_1384 [cytosol] → S-(9-deoxy-delta12-PGD2)-glutathione [cytosol]. (No4), encoded by MGST2.
- 2.0276e-07 prot_O43708 [extracellular] + pmet_HMR_1384 [cytosol] → S-(9-deoxy-delta12-PGD2)-glutathione [cytosol]. (No5), encoded by GSTZ1.
- 2.0276e-07 prot_P0CG30 [extracellular] + pmet_HMR_1384 [cytosol] → S-(9-deoxy-delta12-PGD2)-glutathione [cytosol]. (No6), encoded by GSTT2B.
- 2.0276e-07 prot_P21266 [extracellular] + pmet_HMR_1384 [cytosol] → S-(9-deoxy-delta12-PGD2)-glutathione [cytosol]. (No7), encoded by GSTM3.
- 2.0276e-07 prot_O14880 [extracellular] + pmet_HMR_1384 [cytosol] → S-(9-deoxy-delta12-PGD2)-glutathione [cytosol]. (No8), encoded by MGST3.
- 3.7037e-06 prot_O14684 [extracellular] + pmet_HMR_1384 [cytosol] → S-(9-deoxy-delta12-PGD2)-glutathione [cytosol]. (No9), encoded by PTGES.
- 2.0276e-07 prot_P78417 [extracellular] + pmet_HMR_1384 [cytosol] → S-(9-deoxy-delta12-PGD2)-glutathione [cytosol]. (No10), encoded by GSTO1.
- 2.0276e-07 prot_Q03013 [extracellular] + pmet_HMR_1384 [cytosol] → S-(9-deoxy-delta12-PGD2)-glutathione [cytosol]. (No11), encoded by GSTM4.
- 2.0276e-07 prot_O15217 [extracellular] + pmet_HMR_1384 [cytosol] → S-(9-deoxy-delta12-PGD2)-glutathione [cytosol]. (No12), encoded by GSTA4.
- 2.0276e-07 prot_Q9Y2Q3 [extracellular] + pmet_HMR_1384 [cytosol] → S-(9-deoxy-delta12-PGD2)-glutathione [cytosol]. (No13), encoded by GSTK1.
- 2.0276e-07 prot_P28161 [extracellular] + pmet_HMR_1384 [cytosol] → S-(9-deoxy-delta12-PGD2)-glutathione [cytosol]. (No14), encoded by GSTM2.
- 2.8935e-08 prot_Q9H4Y5 [extracellular] + pmet_HMR_1379_REV [cytosol] → delta-12-prostaglandin J2 [cytosol] + GSH [cytosol]. (reversible) (No2), encoded by GSTO2.
- 2.8935e-08 prot_P09211 [extracellular] + pmet_HMR_1379_REV [cytosol] → delta-12-prostaglandin J2 [cytosol] + GSH [cytosol]. (reversible) (No3), encoded by GSTP1.
- 2.8935e-08 prot_Q99735 [extracellular] + pmet_HMR_1379_REV [cytosol] → delta-12-prostaglandin J2 [cytosol] + GSH [cytosol]. (reversible) (No4), encoded by MGST2.
- 2.8935e-08 prot_O43708 [extracellular] + pmet_HMR_1379_REV [cytosol] → delta-12-prostaglandin J2 [cytosol] + GSH [cytosol]. (reversible) (No5), encoded by GSTZ1.
- 2.8935e-08 prot_P0CG30 [extracellular] + pmet_HMR_1379_REV [cytosol] → delta-12-prostaglandin J2 [cytosol] + GSH [cytosol]. (reversible) (No6), encoded by GSTT2B.
- 2.8935e-08 prot_P21266 [extracellular] + pmet_HMR_1379_REV [cytosol] → delta-12-prostaglandin J2 [cytosol] + GSH [cytosol]. (reversible) (No7), encoded by GSTM3.
- 2.8935e-08 prot_O14880 [extracellular] + pmet_HMR_1379_REV [cytosol] → delta-12-prostaglandin J2 [cytosol] + GSH [cytosol]. (reversible) (No8), encoded by MGST3.
- 3.7037e-06 prot_O14684 [extracellular] + pmet_HMR_1379_REV [cytosol] → delta-12-prostaglandin J2 [cytosol] + GSH [cytosol]. (reversible) (No9), encoded by PTGES.
- 2.8935e-08 prot_P78417 [extracellular] + pmet_HMR_1379_REV [cytosol] → delta-12-prostaglandin J2 [cytosol] + GSH [cytosol]. (reversible) (No10), encoded by GSTO1.
- 2.8935e-08 prot_Q03013 [extracellular] + pmet_HMR_1379_REV [cytosol] → delta-12-prostaglandin J2 [cytosol] + GSH [cytosol]. (reversible) (No11), encoded by GSTM4.
- 2.8935e-08 prot_O15217 [extracellular] + pmet_HMR_1379_REV [cytosol] → delta-12-prostaglandin J2 [cytosol] + GSH [cytosol]. (reversible) (No12), encoded by GSTA4.
- 2.8935e-08 prot_Q9Y2Q3 [extracellular] + pmet_HMR_1379_REV [cytosol] → delta-12-prostaglandin J2 [cytosol] + GSH [cytosol]. (reversible) (No13), encoded by GSTK1.
- 2.8935e-08 prot_P28161 [extracellular] + pmet_HMR_1379_REV [cytosol] → delta-12-prostaglandin J2 [cytosol] + GSH [cytosol]. (reversible) (No14), encoded by GSTM2.
- 2.0276e-07 prot_Q9H4Y5 [extracellular] + pmet_HMR_1379 [cytosol] → S-(9-deoxy-delta9,12-PGD2)-glutathione [cytosol]. (No2), encoded by GSTO2.
- 2.0276e-07 prot_P09211 [extracellular] + pmet_HMR_1379 [cytosol] → S-(9-deoxy-delta9,12-PGD2)-glutathione [cytosol]. (No3), encoded by GSTP1.
- 2.0276e-07 prot_Q99735 [extracellular] + pmet_HMR_1379 [cytosol] → S-(9-deoxy-delta9,12-PGD2)-glutathione [cytosol]. (No4), encoded by MGST2.
- 2.0276e-07 prot_O43708 [extracellular] + pmet_HMR_1379 [cytosol] → S-(9-deoxy-delta9,12-PGD2)-glutathione [cytosol]. (No5), encoded by GSTZ1.
- 2.0276e-07 prot_P0CG30 [extracellular] + pmet_HMR_1379 [cytosol] → S-(9-deoxy-delta9,12-PGD2)-glutathione [cytosol]. (No6), encoded by GSTT2B.
- 2.0276e-07 prot_P21266 [extracellular] + pmet_HMR_1379 [cytosol] → S-(9-deoxy-delta9,12-PGD2)-glutathione [cytosol]. (No7), encoded by GSTM3.
- 2.0276e-07 prot_O14880 [extracellular] + pmet_HMR_1379 [cytosol] → S-(9-deoxy-delta9,12-PGD2)-glutathione [cytosol]. (No8), encoded by MGST3.
- 3.7037e-06 prot_O14684 [extracellular] + pmet_HMR_1379 [cytosol] → S-(9-deoxy-delta9,12-PGD2)-glutathione [cytosol]. (No9), encoded by PTGES.
- 2.0276e-07 prot_P78417 [extracellular] + pmet_HMR_1379 [cytosol] → S-(9-deoxy-delta9,12-PGD2)-glutathione [cytosol]. (No10), encoded by GSTO1.
- 2.0276e-07 prot_Q03013 [extracellular] + pmet_HMR_1379 [cytosol] → S-(9-deoxy-delta9,12-PGD2)-glutathione [cytosol]. (No11), encoded by GSTM4.
- 2.0276e-07 prot_O15217 [extracellular] + pmet_HMR_1379 [cytosol] → S-(9-deoxy-delta9,12-PGD2)-glutathione [cytosol]. (No12), encoded by GSTA4.
- 2.0276e-07 prot_Q9Y2Q3 [extracellular] + pmet_HMR_1379 [cytosol] → S-(9-deoxy-delta9,12-PGD2)-glutathione [cytosol]. (No13), encoded by GSTK1.
- 2.0276e-07 prot_P28161 [extracellular] + pmet_HMR_1379 [cytosol] → S-(9-deoxy-delta9,12-PGD2)-glutathione [cytosol]. (No14), encoded by GSTM2.
- H2O + prostaglandin A2 → pmet_HMR_1321 in the cytosol. (arm), encoded by RPP14 or SCARF2.
- pmet_HMR_1321 [cytosol] + 0.00021368 prot_O95059 [extracellular] → prostaglandin E2 [cytosol]. (No1), encoded by RPP14.
- prostaglandin E2 → pmet_HMR_1321_REV in the cytosol. (reversible) (arm), encoded by RPP14 or SCARF2.
- 0.00021368 prot_O95059 [extracellular] + pmet_HMR_1321_REV [cytosol] → H2O [cytosol] + prostaglandin A2 [cytosol]. (reversible) (No1), encoded by RPP14.
- 0.00021368 prot_Q96GP6 [extracellular] + pmet_HMR_1321_REV [cytosol] → H2O [cytosol] + prostaglandin A2 [cytosol]. (reversible) (No2), encoded by SCARF2.
- pmet_HMR_1321 [cytosol] + 0.00021368 prot_Q96GP6 [extracellular] → prostaglandin E2 [cytosol]. (No2), encoded by SCARF2.
- 2.8935e-08 prot_Q9H4Y5 [extracellular] + pmet_HMR_1370_REV [cytosol] → GSH [cytosol] + prostaglandin A2 [cytosol]. (reversible) (No2), encoded by GSTO2.
- 2.8935e-08 prot_P09211 [extracellular] + pmet_HMR_1370_REV [cytosol] → GSH [cytosol] + prostaglandin A2 [cytosol]. (reversible) (No3), encoded by GSTP1.
- 2.8935e-08 prot_Q99735 [extracellular] + pmet_HMR_1370_REV [cytosol] → GSH [cytosol] + prostaglandin A2 [cytosol]. (reversible) (No4), encoded by MGST2.
- 2.8935e-08 prot_O43708 [extracellular] + pmet_HMR_1370_REV [cytosol] → GSH [cytosol] + prostaglandin A2 [cytosol]. (reversible) (No5), encoded by GSTZ1.
- 2.8935e-08 prot_P0CG30 [extracellular] + pmet_HMR_1370_REV [cytosol] → GSH [cytosol] + prostaglandin A2 [cytosol]. (reversible) (No6), encoded by GSTT2B.
- 2.8935e-08 prot_P21266 [extracellular] + pmet_HMR_1370_REV [cytosol] → GSH [cytosol] + prostaglandin A2 [cytosol]. (reversible) (No7), encoded by GSTM3.
- 2.8935e-08 prot_O14880 [extracellular] + pmet_HMR_1370_REV [cytosol] → GSH [cytosol] + prostaglandin A2 [cytosol]. (reversible) (No8), encoded by MGST3.
- 3.7037e-06 prot_O14684 [extracellular] + pmet_HMR_1370_REV [cytosol] → GSH [cytosol] + prostaglandin A2 [cytosol]. (reversible) (No9), encoded by PTGES.
- 2.8935e-08 prot_P78417 [extracellular] + pmet_HMR_1370_REV [cytosol] → GSH [cytosol] + prostaglandin A2 [cytosol]. (reversible) (No10), encoded by GSTO1.
- 2.8935e-08 prot_Q03013 [extracellular] + pmet_HMR_1370_REV [cytosol] → GSH [cytosol] + prostaglandin A2 [cytosol]. (reversible) (No11), encoded by GSTM4.
- 2.8935e-08 prot_O15217 [extracellular] + pmet_HMR_1370_REV [cytosol] → GSH [cytosol] + prostaglandin A2 [cytosol]. (reversible) (No12), encoded by GSTA4.
- 2.8935e-08 prot_Q9Y2Q3 [extracellular] + pmet_HMR_1370_REV [cytosol] → GSH [cytosol] + prostaglandin A2 [cytosol]. (reversible) (No13), encoded by GSTK1.
- 2.8935e-08 prot_P28161 [extracellular] + pmet_HMR_1370_REV [cytosol] → GSH [cytosol] + prostaglandin A2 [cytosol]. (reversible) (No14), encoded by GSTM2.
- 2.0276e-07 prot_Q9H4Y5 [extracellular] + pmet_HMR_1370 [cytosol] → S-(PGA2)-glutathione [cytosol]. (No2), encoded by GSTO2.
- 2.0276e-07 prot_P09211 [extracellular] + pmet_HMR_1370 [cytosol] → S-(PGA2)-glutathione [cytosol]. (No3), encoded by GSTP1.
- 2.0276e-07 prot_Q99735 [extracellular] + pmet_HMR_1370 [cytosol] → S-(PGA2)-glutathione [cytosol]. (No4), encoded by MGST2.
- 2.0276e-07 prot_O43708 [extracellular] + pmet_HMR_1370 [cytosol] → S-(PGA2)-glutathione [cytosol]. (No5), encoded by GSTZ1.
- 2.0276e-07 prot_P0CG30 [extracellular] + pmet_HMR_1370 [cytosol] → S-(PGA2)-glutathione [cytosol]. (No6), encoded by GSTT2B.
- 2.0276e-07 prot_P21266 [extracellular] + pmet_HMR_1370 [cytosol] → S-(PGA2)-glutathione [cytosol]. (No7), encoded by GSTM3.
- 2.0276e-07 prot_O14880 [extracellular] + pmet_HMR_1370 [cytosol] → S-(PGA2)-glutathione [cytosol]. (No8), encoded by MGST3.
- 3.7037e-06 prot_O14684 [extracellular] + pmet_HMR_1370 [cytosol] → S-(PGA2)-glutathione [cytosol]. (No9), encoded by PTGES.
- 2.0276e-07 prot_P78417 [extracellular] + pmet_HMR_1370 [cytosol] → S-(PGA2)-glutathione [cytosol]. (No10), encoded by GSTO1.
- 2.0276e-07 prot_Q03013 [extracellular] + pmet_HMR_1370 [cytosol] → S-(PGA2)-glutathione [cytosol]. (No11), encoded by GSTM4.
- 2.0276e-07 prot_O15217 [extracellular] + pmet_HMR_1370 [cytosol] → S-(PGA2)-glutathione [cytosol]. (No12), encoded by GSTA4.
- 2.0276e-07 prot_Q9Y2Q3 [extracellular] + pmet_HMR_1370 [cytosol] → S-(PGA2)-glutathione [cytosol]. (No13), encoded by GSTK1.
- 2.0276e-07 prot_P28161 [extracellular] + pmet_HMR_1370 [cytosol] → S-(PGA2)-glutathione [cytosol]. (No14), encoded by GSTM2.
- 2.8935e-08 prot_Q9H4Y5 [extracellular] + pmet_HMR_1367_REV [cytosol] → GSH [cytosol] + prostaglandin J2 [cytosol]. (reversible) (No2), encoded by GSTO2.
- 2.8935e-08 prot_P09211 [extracellular] + pmet_HMR_1367_REV [cytosol] → GSH [cytosol] + prostaglandin J2 [cytosol]. (reversible) (No3), encoded by GSTP1.
- 2.8935e-08 prot_Q99735 [extracellular] + pmet_HMR_1367_REV [cytosol] → GSH [cytosol] + prostaglandin J2 [cytosol]. (reversible) (No4), encoded by MGST2.
- 2.8935e-08 prot_O43708 [extracellular] + pmet_HMR_1367_REV [cytosol] → GSH [cytosol] + prostaglandin J2 [cytosol]. (reversible) (No5), encoded by GSTZ1.
- 2.8935e-08 prot_P0CG30 [extracellular] + pmet_HMR_1367_REV [cytosol] → GSH [cytosol] + prostaglandin J2 [cytosol]. (reversible) (No6), encoded by GSTT2B.
- 2.8935e-08 prot_P21266 [extracellular] + pmet_HMR_1367_REV [cytosol] → GSH [cytosol] + prostaglandin J2 [cytosol]. (reversible) (No7), encoded by GSTM3.
- 2.8935e-08 prot_O14880 [extracellular] + pmet_HMR_1367_REV [cytosol] → GSH [cytosol] + prostaglandin J2 [cytosol]. (reversible) (No8), encoded by MGST3.
- 3.7037e-06 prot_O14684 [extracellular] + pmet_HMR_1367_REV [cytosol] → GSH [cytosol] + prostaglandin J2 [cytosol]. (reversible) (No9), encoded by PTGES.
- 2.8935e-08 prot_P78417 [extracellular] + pmet_HMR_1367_REV [cytosol] → GSH [cytosol] + prostaglandin J2 [cytosol]. (reversible) (No10), encoded by GSTO1.
- 2.8935e-08 prot_Q03013 [extracellular] + pmet_HMR_1367_REV [cytosol] → GSH [cytosol] + prostaglandin J2 [cytosol]. (reversible) (No11), encoded by GSTM4.
- 2.8935e-08 prot_O15217 [extracellular] + pmet_HMR_1367_REV [cytosol] → GSH [cytosol] + prostaglandin J2 [cytosol]. (reversible) (No12), encoded by GSTA4.
- 3.858e-09 prot_P42330 [extracellular] + pmet_HMR_1367_REV [cytosol] → GSH [cytosol] + prostaglandin J2 [cytosol]. (reversible) (No13), encoded by AKR1C3.
- 2.8935e-08 prot_Q9Y2Q3 [extracellular] + pmet_HMR_1367_REV [cytosol] → GSH [cytosol] + prostaglandin J2 [cytosol]. (reversible) (No14), encoded by GSTK1.
- 2.8935e-08 prot_P28161 [extracellular] + pmet_HMR_1367_REV [cytosol] → GSH [cytosol] + prostaglandin J2 [cytosol]. (reversible) (No15), encoded by GSTM2.
- 2.0276e-07 prot_Q9H4Y5 [extracellular] + pmet_HMR_1367 [cytosol] → S-(PGJ2)-glutathione [cytosol]. (No2), encoded by GSTO2.
- 2.0276e-07 prot_P09211 [extracellular] + pmet_HMR_1367 [cytosol] → S-(PGJ2)-glutathione [cytosol]. (No3), encoded by GSTP1.
- 2.0276e-07 prot_Q99735 [extracellular] + pmet_HMR_1367 [cytosol] → S-(PGJ2)-glutathione [cytosol]. (No4), encoded by MGST2.
- 2.0276e-07 prot_O43708 [extracellular] + pmet_HMR_1367 [cytosol] → S-(PGJ2)-glutathione [cytosol]. (No5), encoded by GSTZ1.
- 2.0276e-07 prot_P0CG30 [extracellular] + pmet_HMR_1367 [cytosol] → S-(PGJ2)-glutathione [cytosol]. (No6), encoded by GSTT2B.
- 2.0276e-07 prot_P21266 [extracellular] + pmet_HMR_1367 [cytosol] → S-(PGJ2)-glutathione [cytosol]. (No7), encoded by GSTM3.
- 2.0276e-07 prot_O14880 [extracellular] + pmet_HMR_1367 [cytosol] → S-(PGJ2)-glutathione [cytosol]. (No8), encoded by MGST3.
- 3.7037e-06 prot_O14684 [extracellular] + pmet_HMR_1367 [cytosol] → S-(PGJ2)-glutathione [cytosol]. (No9), encoded by PTGES.
- 2.0276e-07 prot_P78417 [extracellular] + pmet_HMR_1367 [cytosol] → S-(PGJ2)-glutathione [cytosol]. (No10), encoded by GSTO1.
- 2.0276e-07 prot_Q03013 [extracellular] + pmet_HMR_1367 [cytosol] → S-(PGJ2)-glutathione [cytosol]. (No11), encoded by GSTM4.
- 2.0276e-07 prot_O15217 [extracellular] + pmet_HMR_1367 [cytosol] → S-(PGJ2)-glutathione [cytosol]. (No12), encoded by GSTA4.
- 0.00019841 prot_P42330 [extracellular] + pmet_HMR_1367 [cytosol] → S-(PGJ2)-glutathione [cytosol]. (No13), encoded by AKR1C3.
- 2.0276e-07 prot_Q9Y2Q3 [extracellular] + pmet_HMR_1367 [cytosol] → S-(PGJ2)-glutathione [cytosol]. (No14), encoded by GSTK1.
- 2.0276e-07 prot_P28161 [extracellular] + pmet_HMR_1367 [cytosol] → S-(PGJ2)-glutathione [cytosol]. (No15), encoded by GSTM2.
- H+ [cytosol] + NADPH [cytosol] + prostaglandin D2 [cytosol] + 0.0036075 prot_P42330 [extracellular] → NADP+ [cytosol] + prostaglandin F2alpha [cytosol]. (No1), encoded by AKR1C3.
- NAD+ [cytosol] + prostaglandin F2alpha [cytosol] + 1.5288e-07 prot_P42330 [extracellular] → H+ [cytosol] + NADH [cytosol] + prostaglandin H2 [cytosol]. (No1), encoded by AKR1C3.
- prostaglandin H2 → pmet_HMR_1312 in the cytosol. (arm), encoded by PTGES3 or PTGES2 or PTGES.
- 5.5556e-06 prot_Q15185 [extracellular] + pmet_HMR_1312 [cytosol] → prostaglandin E2 [cytosol]. (No1), encoded by PTGES3.
- 5.5556e-06 prot_Q9H7Z7 [extracellular] + pmet_HMR_1312 [cytosol] → prostaglandin E2 [cytosol]. (No2), encoded by PTGES2.
- 5.5556e-06 prot_O14684 [extracellular] + pmet_HMR_1312 [cytosol] → prostaglandin E2 [cytosol]. (No3), encoded by PTGES.
- prostaglandin H2 [cytosol] + 0.00010522 prot_P41222 [extracellular] → prostaglandin D2 [cytosol]. (No1), encoded by PTGDS.
- prostaglandin H2 [cytosol] + 1.025e-05 prot_P24557 [extracellular] → 12(S)-HHT [cytosol] + H+ [cytosol] + malonic-dialdehyde [cytosol]. (reversible) (No1), encoded by TBXAS1.
- 12(S)-HHT [cytosol] + H+ [cytosol] + malonic-dialdehyde [cytosol] + 4.6764e-06 prot_P24557 [extracellular] → prostaglandin H2 [cytosol]. (No1), encoded by TBXAS1.
- NADP+ [cytosol] + prostaglandin F2alpha [cytosol] + 1.1067e-06 prot_P42330 [extracellular] → H+ [cytosol] + NADPH [cytosol] + prostaglandin H2 [cytosol]. (No1), encoded by AKR1C3.
- NADP+ + prostaglandin F2alpha → pmet_HMR_1327 in the cytosol. (arm), encoded by DHRS4 or CBR1 or CBR3 or AKR1C3.
- 1.1431e-06 prot_Q9BTZ2 [extracellular] + pmet_HMR_1327 [cytosol] → H+ [cytosol] + NADPH [cytosol] + prostaglandin E2 [cytosol]. (No1), encoded by DHRS4.
- 1.1431e-06 prot_P16152 [extracellular] + pmet_HMR_1327 [cytosol] → H+ [cytosol] + NADPH [cytosol] + prostaglandin E2 [cytosol]. (No2), encoded by CBR1.
- 1.1431e-06 prot_O75828 [extracellular] + pmet_HMR_1327 [cytosol] → H+ [cytosol] + NADPH [cytosol] + prostaglandin E2 [cytosol]. (No3), encoded by CBR3.
- 1.1067e-06 prot_P42330 [extracellular] + pmet_HMR_1327 [cytosol] → H+ [cytosol] + NADPH [cytosol] + prostaglandin E2 [cytosol]. (No4), encoded by AKR1C3.
- NADP+ [cytosol] + prostaglandin F2alpha [cytosol] + 1.1067e-06 prot_P42330 [extracellular] → H+ [cytosol] + NADPH [cytosol] + prostaglandin D2 [cytosol]. (reversible) (No1), encoded by AKR1C3.
- 15-oxo-prostaglandin E2-glyceryl ester [cytosol] + H+ [cytosol] + NADPH [cytosol] + 5.5556e-06 prot_P15428 [extracellular] → NADP+ [cytosol] + prostaglandin-PGE2-glyceryl ester [cytosol]. (No1), encoded by HPGD.
- NADP+ [cytosol] + prostaglandin-PGE2-glyceryl ester [cytosol] + 5.5556e-06 prot_P15428 [extracellular] → 15-oxo-prostaglandin E2-glyceryl ester [cytosol] + H+ [cytosol] + NADPH [cytosol]. (reversible) (No1), encoded by HPGD.
- arachidonate [cytosol] + ethanolamine [cytosol] + 3.0864e-05 prot_O00519 [extracellular] → anandamide [cytosol] + H2O [cytosol]. (No1), encoded by FAAH.
- 2-arachidonoylglycerol [cytosol] + H2O [cytosol] + 3.0864e-05 prot_O00519 [extracellular] → arachidonate [cytosol] + glycerol [cytosol] + H+ [cytosol]. (No1), encoded by FAAH.
- arachidonate [cytosol] + glycerol [cytosol] + H+ [cytosol] + 3.0864e-05 prot_O00519 [extracellular] → 2-arachidonoylglycerol [cytosol] + H2O [cytosol]. (reversible) (No1), encoded by FAAH.
- 2-arachidonoylglycerol [cytosol] + O2 [cytosol] + 5.2659e-08 prot_P23219 [extracellular] → 12-hydroperoxyeicosatetraenoate-glyceryl-ester [cytosol]. (No1), encoded by PTGS1.